1882754.0 (lanl/friendlyNets): Nicotinate and nicotinamide metabolism
Organism: Clostridium sp. DSM 4029
17 reactions and 20 genes.
The model file names no subsystems; reactions are grouped by the subsystem or pathway that their identifiers have in BiGG, VMH, KEGG or MetaCyc, so a group may be only a fragment of its pathway.

reaction | equation | compartment | EC | gene rule | PMID
NAD+ phosphohydrolase | H2O + NAD => AMP + 2 H+ + Nicotinamide ribonucleotide | cytosol | 3.6.1.22, 3.6.1.9 | WP_268063111.1 | -
Nicotinamide ribonucleotide phosphohydrolase | Nicotinamide ribonucleotide + H2O => N-Ribosylnicotinamide + Phosphate | cytosol | 3.1.3.5 | WP_268061790.1 or WP_268061500.1 or WP_268059544.1 or WP_268062445.1 | -
N-Ribosylnicotinamide:orthophosphate ribosyltransferase | Phosphate + N-Ribosylnicotinamide <=> H+ + Nicotinamide + Ribose 1-phosphate | cytosol | 2.4.2.1 | WP_268062744.1 or WP_268062486.1 or WP_268062744.1 | -
nicotinamide-D-ribonucleotide:diphosphate phospho-alpha-D-ribosyltransferase | PPi + Nicotinamide ribonucleotide <=> Nicotinamide + PRPP | cytosol | 2.4.2.12 | WP_268062574.1 | -
Nicotinate-nucleotide:pyrophosphate phosphoribosyltransferase (carboxylating) | H+ + PRPP + Quinolinate => CO2 + PPi + Nicotinate ribonucleotide | cytosol | 2.4.2.19 | WP_268059620.1 | -
Nicotinate D-ribonucleotide phosphohydrolase | Nicotinate ribonucleotide + H2O => Nicotinate D-ribonucleoside + Phosphate | cytosol | 3.1.3.5 | WP_268061790.1 or WP_268061500.1 or WP_268059544.1 or WP_268062445.1 | -
Nicotinate D-ribonucleoside:orthophosphate ribosyltransferase | Phosphate + Nicotinate D-ribonucleoside <=> H+ + Niacin + Ribose 1-phosphate | cytosol | 2.4.2.1 | WP_268062486.1 or WP_268062744.1 | -
nicotinic acid mononucleotide pyrophosphorylase | H2O + ATP + PRPP + Niacin => ADP + Phosphate + PPi + H+ + Nicotinate ribonucleotide | cytosol | 2.4.2.11, 6.3.4.21 | WP_268060052.1 | -
Nicotinamide-D-ribonucleotide amidohydrolase | H2O + Nicotinamide ribonucleotide <=> NH3 + Nicotinate ribonucleotide | cytosol | 3.5.1.42 | WP_268060546.1 | -
ATP:nicotinamide-nucleotide adenylyltransferase | ATP + Nicotinate ribonucleotide <=> Deamido-NAD + PPi | cytosol | 2.7.7.1, 2.7.7.18 | WP_268062162.1 | -
deamido-NAD+:ammonia ligase (AMP-forming) | ATP + NH3 + Deamido-NAD => NAD + PPi + AMP + 2 H+ | cytosol | 6.3.1.5, 6.3.5.1 | WP_268062927.1 or WP_268062565.1 or WP_268062188.1 or WP_268062958.1 | -
Nicotinate D-ribonucleotide:diphosphate phosphoribosyltransferase | PPi + Nicotinate ribonucleotide <=> PRPP + Niacin | cytosol | 2.4.2.11 | WP_268060052.1 | -
Nicotinamide amidohydrolase | H2O + Nicotinamide => Niacin + NH3 | cytosol | 3.5.1.19, 3.5.1.4 | WP_268062564.1 | -
ATP:nicotinamide-nucleotide adenylyltransferase | ATP + Nicotinamide ribonucleotide => NAD + PPi | cytosol | 2.7.7.1, 2.7.7.18 | WP_268062162.1 | -
ATP:NAD+ 2'-phosphotransferase | ATP + NAD => NADP + ADP + H+ | cytosol | 2.7.1.23 | WP_268062407.1 | -
L-aspartate:oxygen oxidoreductase | O2 + L-Aspartate => H2O2 + H+ + Iminoaspartate | cytosol | 1.4.3.16 | WP_268059621.1 | -
glycerone phosphate:iminosuccinate alkyltransferase (cyclizing) | Glycerone-phosphate + Iminoaspartate => Quinolinate + 2 H2O + Phosphate | cytosol | 2.5.1.72 | WP_268059622.1 | -

Genes: WP_268059622.1, WP_268061790.1, WP_268061500.1, WP_268059544.1, WP_268062445.1, WP_268060546.1, WP_268059620.1, WP_268062574.1, WP_268062564.1, WP_268062162.1, WP_268062744.1, WP_268062486.1, WP_268060052.1, WP_268063111.1, WP_268062407.1, WP_268059621.1, WP_268062927.1, WP_268062565.1, WP_268062188.1, WP_268062958.1